Shewanella_sediminis_HAW-EB3_SEED_model (yw595/SEED): Mevalonate Branch of Isoprenoid Biosynthesis
Organism: Shewanella sediminis
9 reactions and 7 genes.

reaction | equation | compartment | EC | gene rule | PMID
rxn03909: 1-Deoxy-D-xylulose-5-phosphate pyruvate-lyase (carboxylating) | Pyruvate + H+ + Glyceraldehyde3-phosphate → CO2 + 1-deoxy-D-xylulose5-phosphate | cytosol | 2.2.1.7 | peg.3545 | -
rxn03958: 1-Deoxy-D-xylulose-5-phosphate isomeroreductase | NADP + 2-C-methyl-D-erythritol4-phosphate ⇌ NADPH + H+ + 1-deoxy-D-xylulose5-phosphate | cytosol | 1.1.1.267 | peg.3358 | -
rxn04113: isopentenyl-diphosphate:NAD(P)+ oxidoreductase | NADPH + H+ + 1-Hydroxy-2-methyl-2-butenyl 4-diphosphate → H2O + NADP + Isopentenyldiphosphate | cytosol | 1.17.1.2 | peg.1265 | -
rxn04308: di-trans,poly-cis-Decaprenyl-diphosphate:isopentenyl-diphosphate | 7 Isopentenyldiphosphate + trans,trans,cis-Geranylgeranyl diphosphate → 7 PPi + Bactoprenyl diphosphate | cytosol | 2.5.1.31 | peg.3360 | -
rxn03843: Farnesyl diphosphate:Isopentenyl diphosphate farnesyl transferase | Isopentenyldiphosphate + Farnesyldiphosphate → PPi + trans,trans,cis-Geranylgeranyl diphosphate | cytosol | 2.5.1.- | peg.3360 | -
rxn04996: dimethyallyl diphosphate:NADP+ oxidoreductase | NADPH + H+ + 1-Hydroxy-2-methyl-2-butenyl 4-diphosphate → H2O + NADP + DMAPP | cytosol | 1.17.1.2 | peg.1265 | -
rxn03907: CTP: 2-C-Methyl-D-erythritol 4-phosphate cytidylyltransferase | CTP + 2-C-methyl-D-erythritol4-phosphate ⇌ PPi + 4--cytidine5-diphospho-2-C-methyl-D-erythritol | cytosol | 2.7.7.60 | peg.1362 | -
rxn03908: ATP: 4-(Cytidine 5'-diphospho)-2-C-methyl-D-erythritol | ATP + 4--cytidine5-diphospho-2-C-methyl-D-erythritol ⇌ ADP + 2-phospho-4--cytidine5-diphospho-2-C-methyl-D-erythritol | cytosol | 2.7.1.148 | peg.3681 | -
rxn03910: 2-Phospho-4-(cytidine 5'-diphospho)-2-C-methyl-D-erythritol | 2-phospho-4--cytidine5-diphospho-2-C-methyl-D-erythritol ⇌ CMP + 2-C-methyl-D-erythritol2-4-cyclodiphosphate | cytosol | 4.6.1.12 | peg.1363 | -